Fatty acid biosynthesis - Staphylococcus aureus subsp. aureus T0131 (MRSA)
KEGG pathway sut00061
Organism: Staphylococcus aureus subsp. aureus T0131 (MRSA) (Prokaryotes > Bacteria > Bacilli > Staphylococcus)
Derived from the reference map by orthology, which does not show that the pathway is active here.
Class: Metabolism > Lipid metabolism

## Fatty acid biosynthesis, initiation (module M00082, complete in this genome)
1) Acetyl-CoA <=> Malonyl-CoA. ATP + Acetyl-CoA + HCO3- <=> ADP + Orthophosphate + Malonyl-CoA (R00742, EC 6.4.1.2). Catalysed by acetyl-CoA carboxylase, biotin carboxylase subunit: SAT0131_01620, SAT0131_01702; acetyl-CoA carboxylase carboxyl transferase subunit alpha: SAT0131_01803; acetyl-CoA carboxylase carboxyl transferase subunit beta: SAT0131_01804; acetyl-CoA carboxylase biotin carboxyl carrier protein: SAT0131_01621, SAT0131_01703.
2) Malonyl-CoA => Malonyl-[acyl-carrier protein]. Malonyl-CoA + Acyl-carrier protein <=> CoA + Malonyl-[acyl-carrier protein] (R01626, EC 2.3.1.39). Catalysed by [acyl-carrier-protein] S-malonyltransferase: SAT0131_01280.
3) From the substrate of step 1: Acetyl-CoA => Acetyl-[acyl-carrier protein]. Reaction R01624. No gene is listed for this step.
4) Acetyl-[acyl-carrier protein] + Malonyl-[acyl-carrier protein] => Acetoacetyl-[acp]. Acetyl-[acyl-carrier protein] + Malonyl-[acyl-carrier protein] <=> Acetoacetyl-[acp] + CO2 + Acyl-carrier protein (R04355, EC 2.3.1.179). Catalysed by 3-oxoacyl-[acyl-carrier-protein] synthase II: SAT0131_01017.
Alternative to steps 3-4: Acetyl-CoA + Malonyl-[acyl-carrier protein] => Acetoacetyl-[acp]. Acetyl-CoA + Malonyl-[acyl-carrier protein] <=> Acetoacetyl-[acp] + CoA + CO2 (R10707, EC 2.3.1.180). Catalysed by 3-oxoacyl-[acyl-carrier-protein] synthase III: SAT0131_01016.

## Further reactions
Acetoacetyl-[acp] <=> (3R)-3-Hydroxybutanoyl-[acyl-carrier protein]. (3R)-3-Hydroxybutanoyl-[acyl-carrier protein] + NADP+ <=> Acetoacetyl-[acp] + NADPH + H+ (R04533, EC 1.1.1.100). Catalysed by 3-oxoacyl-[acyl-carrier protein] reductase: SAT0131_01281, SAT0131_01336.
(3R)-3-Hydroxybutanoyl-[acyl-carrier protein] <=> But-2-enoyl-[acyl-carrier protein]. (3R)-3-Hydroxybutanoyl-[acyl-carrier protein] <=> But-2-enoyl-[acyl-carrier protein] + H2O (R04428, EC 4.2.1.59). Catalysed by 3-hydroxyacyl-[acyl-carrier-protein] dehydratase: SAT0131_02259.
Butyryl-[acp] + Malonyl-[acyl-carrier protein] => 3-Oxohexanoyl-[acp]. Butyryl-[acp] + Malonyl-[acyl-carrier protein] <=> 3-Oxohexanoyl-[acp] + CO2 + Acyl-carrier protein (R04952, EC 2.3.1.179). Catalysed by 3-oxoacyl-[acyl-carrier-protein] synthase II: SAT0131_01017.
3-Oxohexanoyl-[acp] <=> (3R)-3-Hydroxyhexanoyl-[acyl-carrier protein]. (3R)-3-Hydroxyhexanoyl-[acyl-carrier protein] + NADP+ <=> 3-Oxohexanoyl-[acp] + NADPH + H+ (R04953, EC 1.1.1.100). Catalysed by 3-oxoacyl-[acyl-carrier protein] reductase: SAT0131_01281, SAT0131_01336.
(3R)-3-Hydroxyhexanoyl-[acyl-carrier protein] <=> trans-Hex-2-enoyl-[acp]. (3R)-3-Hydroxyhexanoyl-[acyl-carrier protein] <=> trans-Hex-2-enoyl-[acp] + H2O (R04954, EC 4.2.1.59). Catalysed by 3-hydroxyacyl-[acyl-carrier-protein] dehydratase: SAT0131_02259.
Hexanoyl-[acp] + Malonyl-[acyl-carrier protein] => 3-Oxooctanoyl-[acp]. Hexanoyl-[acp] + Malonyl-[acyl-carrier protein] <=> 3-Oxooctanoyl-[acp] + CO2 + Acyl-carrier protein (R04957, EC 2.3.1.179). Catalysed by 3-oxoacyl-[acyl-carrier-protein] synthase II: SAT0131_01017.
3-Oxooctanoyl-[acp] <=> (3R)-3-Hydroxyoctanoyl-[acyl-carrier protein]. (3R)-3-Hydroxyoctanoyl-[acyl-carrier protein] + NADP+ <=> 3-Oxooctanoyl-[acp] + NADPH + H+ (R04536, EC 1.1.1.100). Catalysed by 3-oxoacyl-[acyl-carrier protein] reductase: SAT0131_01281, SAT0131_01336.
(3R)-3-Hydroxyoctanoyl-[acyl-carrier protein] <=> trans-Oct-2-enoyl-[acp]. (3R)-3-Hydroxyoctanoyl-[acyl-carrier protein] <=> trans-Oct-2-enoyl-[acp] + H2O (R04537, EC 4.2.1.59). Catalysed by 3-hydroxyacyl-[acyl-carrier-protein] dehydratase: SAT0131_02259.
Octanoyl-[acp] + Malonyl-[acyl-carrier protein] => 3-Oxodecanoyl-[acp]. Octanoyl-[acp] + Malonyl-[acyl-carrier protein] <=> 3-Oxodecanoyl-[acp] + CO2 + Acyl-carrier protein (R04960, EC 2.3.1.179). Catalysed by 3-oxoacyl-[acyl-carrier-protein] synthase II: SAT0131_01017.
3-Oxodecanoyl-[acp] <=> (3R)-3-Hydroxydecanoyl-[acyl-carrier protein]. (3R)-3-Hydroxydecanoyl-[acyl-carrier protein] + NADP+ <=> 3-Oxodecanoyl-[acp] + NADPH (R04534, EC 1.1.1.100). Catalysed by 3-oxoacyl-[acyl-carrier protein] reductase: SAT0131_01281, SAT0131_01336.
(3R)-3-Hydroxydecanoyl-[acyl-carrier protein] <=> trans-Dec-2-enoyl-[acp]. (3R)-3-Hydroxydecanoyl-[acyl-carrier protein] <=> trans-Dec-2-enoyl-[acp] + H2O (R04535, EC 4.2.1.59). Catalysed by 3-hydroxyacyl-[acyl-carrier-protein] dehydratase: SAT0131_02259.
Decanoyl-[acp] + Malonyl-[acyl-carrier protein] => 3-Oxododecanoyl-[acp]. Decanoyl-[acp] + Malonyl-[acyl-carrier protein] <=> 3-Oxododecanoyl-[acp] + CO2 + Acyl-carrier protein (R04963, EC 2.3.1.179). Catalysed by 3-oxoacyl-[acyl-carrier-protein] synthase II: SAT0131_01017.
3-Oxododecanoyl-[acp] <=> (3R)-3-Hydroxydodecanoyl-[acyl-carrier protein]. (3R)-3-Hydroxydodecanoyl-[acyl-carrier protein] + NADP+ <=> 3-Oxododecanoyl-[acp] + NADPH + H+ (R04964, EC 1.1.1.100). Catalysed by 3-oxoacyl-[acyl-carrier protein] reductase: SAT0131_01281, SAT0131_01336.
(3R)-3-Hydroxydodecanoyl-[acyl-carrier protein] <=> trans-Dodec-2-enoyl-[acp]. (3R)-3-Hydroxydodecanoyl-[acyl-carrier protein] <=> trans-Dodec-2-enoyl-[acp] + H2O (R04965, EC 4.2.1.59). Catalysed by 3-hydroxyacyl-[acyl-carrier-protein] dehydratase: SAT0131_02259.
Dodecanoyl-[acyl-carrier protein] + Malonyl-[acyl-carrier protein] => 3-Oxotetradecanoyl-[acp]. Dodecanoyl-[acyl-carrier protein] + Malonyl-[acyl-carrier protein] <=> 3-Oxotetradecanoyl-[acp] + CO2 + Acyl-carrier protein (R04726, EC 2.3.1.179). Catalysed by 3-oxoacyl-[acyl-carrier-protein] synthase II: SAT0131_01017.
3-Oxotetradecanoyl-[acp] <=> (3R)-3-Hydroxytetradecanoyl-[acyl-carrier protein]. (3R)-3-Hydroxytetradecanoyl-[acyl-carrier protein] + NADP+ <=> 3-Oxotetradecanoyl-[acp] + NADPH + H+ (R04566, EC 1.1.1.100). Catalysed by 3-oxoacyl-[acyl-carrier protein] reductase: SAT0131_01281, SAT0131_01336.
(3R)-3-Hydroxytetradecanoyl-[acyl-carrier protein] <=> trans-Tetradec-2-enoyl-[acp]. (3R)-3-Hydroxytetradecanoyl-[acyl-carrier protein] <=> trans-Tetradec-2-enoyl-[acp] + H2O (R04568, EC 4.2.1.59). Catalysed by 3-hydroxyacyl-[acyl-carrier-protein] dehydratase: SAT0131_02259.
Tetradecanoyl-[acp] + Malonyl-[acyl-carrier protein] => 3-Oxohexadecanoyl-[acp]. Tetradecanoyl-[acp] + Malonyl-[acyl-carrier protein] <=> 3-Oxohexadecanoyl-[acp] + CO2 + Acyl-carrier protein (R04968, EC 2.3.1.179). Catalysed by 3-oxoacyl-[acyl-carrier-protein] synthase II: SAT0131_01017.
3-Oxohexadecanoyl-[acp] <=> (3R)-3-Hydroxypalmitoyl-[acyl-carrier protein]. (3R)-3-Hydroxypalmitoyl-[acyl-carrier protein] + NADP+ <=> 3-Oxohexadecanoyl-[acp] + NADPH + H+ (R04543, EC 1.1.1.100). Catalysed by 3-oxoacyl-[acyl-carrier protein] reductase: SAT0131_01281, SAT0131_01336.
(3R)-3-Hydroxypalmitoyl-[acyl-carrier protein] <=> trans-Hexadec-2-enoyl-[acp]. (3R)-3-Hydroxypalmitoyl-[acyl-carrier protein] <=> trans-Hexadec-2-enoyl-[acp] + H2O (R04544, EC 4.2.1.59). Catalysed by 3-hydroxyacyl-[acyl-carrier-protein] dehydratase: SAT0131_02259.
Hexadecanoic acid => Palmitoyl-CoA. ATP + Hexadecanoic acid + CoA <=> AMP + Palmitoyl-CoA + Diphosphate (R01280, EC 6.2.1.3). Catalysed by long-chain-fatty-acid---CoA ligase: SAT0131_00221.
Acyl-[acyl-carrier protein] + Malonyl-[acyl-carrier protein] => 3-Oxoacyl-[acyl-carrier protein]. Acyl-[acyl-carrier protein] + Malonyl-[acyl-carrier protein] <=> 3-Oxoacyl-[acyl-carrier protein] + CO2 + Acyl-carrier protein (R02768, EC 2.3.1.179). Catalysed by 3-oxoacyl-[acyl-carrier-protein] synthase II: SAT0131_01017.
3-Oxoacyl-[acyl-carrier protein] <=> (3R)-3-Hydroxyacyl-[acyl-carrier protein]. (3R)-3-Hydroxyacyl-[acyl-carrier protein] + NADP+ <=> 3-Oxoacyl-[acyl-carrier protein] + NADPH + H+ (R02767, EC 1.1.1.100). Catalysed by 3-oxoacyl-[acyl-carrier protein] reductase: SAT0131_01281, SAT0131_01336.
(3R)-3-Hydroxyacyl-[acyl-carrier protein] <=> trans-2,3-Dehydroacyl-[acyl-carrier protein]. (3R)-3-Hydroxyacyl-[acyl-carrier protein] <=> trans-2,3-Dehydroacyl-[acyl-carrier protein] + H2O (R10208, EC 4.2.1.59). Catalysed by 3-hydroxyacyl-[acyl-carrier-protein] dehydratase: SAT0131_02259.
Hexadecanoyl-[acp] + Malonyl-[acyl-carrier protein] => 3-Oxostearoyl-[acp]. Hexadecanoyl-[acp] + Malonyl-[acyl-carrier protein] <=> 3-Oxostearoyl-[acp] + Acyl-carrier protein + CO2 (R07762, EC 2.3.1.179). Catalysed by 3-oxoacyl-[acyl-carrier-protein] synthase II: SAT0131_01017.
3-Oxostearoyl-[acp] <=> (3R)-3-Hydroxyoctadecanoyl-[acyl-carrier protein]. 3-Oxostearoyl-[acp] + NADPH + H+ <=> (3R)-3-Hydroxyoctadecanoyl-[acyl-carrier protein] + NADP+ (R07763, EC 1.1.1.100). Catalysed by 3-oxoacyl-[acyl-carrier protein] reductase: SAT0131_01281, SAT0131_01336.
(3R)-3-Hydroxyoctadecanoyl-[acyl-carrier protein] <=> (2E)-Octadecenoyl-[acp]. (3R)-3-Hydroxyoctadecanoyl-[acyl-carrier protein] <=> (2E)-Octadecenoyl-[acp] + H2O (R07764, EC 2.3.1.-, 4.2.1.-). Catalysed by 3-hydroxyacyl-[acyl-carrier-protein] dehydratase: SAT0131_02259.
Long-chain fatty acid => Long-chain acyl-CoA. ATP + Long-chain fatty acid + CoA <=> AMP + Diphosphate + Long-chain acyl-CoA (R00390, EC 6.2.1.3). Catalysed by long-chain-fatty-acid---CoA ligase: SAT0131_00221.

## Other genes on the map
SAT0131_01282: Acyl carrier protein [K02078]

## Modules complete in this genome
beta-Oxidation, acyl-CoA synthesis (M00086)
Fatty acid biosynthesis, initiation (M00082)
